De Novo Triacylglycerol Biosynthesis TG(10:0/i-20:0/8:0) (SMP0032305, PW033204)

Organism: Homo sapiens
Category: Metabolite Pathway / Metabolic

Summary
A triglyceride (TG, triacylglycerol, TAG, or triacylglyceride) is an ester derived from glycerol and three fatty acids. Triglycerides are the main constituents of body fat in humans and other animals, as well as vegetable fat. They are also present in the blood to enable the bidirectional transference of adipose fat and blood glucose from the liver, and are a major component of human skin oils. (Wikipedia) De novo biosynthesis of triglycerides is also known as the phosphatidic acid pathway, and it is mainly associated with the liver and adipose tissue. All membrane-localized enzymes are coloured dark green in the image. First, dihydroxyacetone phosphate (or glycerone phosphate) from glycolysis is used by the cytosolic enzyme glycerol-3-phosphate dehydrogenase [NAD(+)] to synthesize sn-glycerol 3-phosphate. Second, the mitochondrial outer membrane enzyme glycerol-3-phosphate acyltransferase esterifies an acyl-group to the sn-1 position of sn-glycerol 3-phosphate to form 1-acyl-sn-glycerol 3-phosphate (lysophosphatidic acid or LPA). The next three steps are localized to the endoplasmic reticulum membrane. The enzyme 1-acyl-sn-glycerol-3-phosphate acyltransferase converts LPA into phosphatidic acid (1,2-diacyl-sn-glycerol 3-phosphate) by esterifying an acyl-group to the sn-2 position of the glycerol backbone. Next, magnesium-dependent phosphatidate phosphatase catalyzes the conversion of phosphatidic acid into diacylglycerol. Last, the enzyme diacylglycerol O-acyltransferase synthesizes triacylglycerol from diacylglycerol and a fatty acyl-CoA.

Proteins
Glycerol-3-phosphate acyltransferase 1, mitochondrial (GPAM, Q9HCL2); Glycerol-3-phosphate dehydrogenase [NAD(+)], cytoplasmic (GPD1, P21695); 1-acyl-sn-glycerol-3-phosphate acyltransferase alpha (AGPAT1, Q99943); Diacylglycerol O-acyltransferase 1 (DGAT1, O75907); Phosphatidate phosphatase LPIN1 (LPIN1, Q14693)

Metabolites
Coenzyme A; DG(10:0/i-20:0/0:0); Decanoyl-CoA; Dihydroxyacetone phosphate; Glycerol 3-phosphate; Hydrogen Ion; Isoeicosanoyl-CoA; LPA(10:0/0:0); NAD; NADH; Octanoyl-CoA; PA(10:0/i-20:0); Phosphate; TG(10:0/i-20:0/8:0); Water

Reactions
1. NADH + Dihydroxyacetone phosphate + Hydrogen Ion => NAD + Glycerol 3-phosphate; enzyme: Glycerol-3-phosphate dehydrogenase [NAD(+)], cytoplasmic (GPD1)
2. Decanoyl-CoA + Glycerol 3-phosphate => Coenzyme A + LPA(10:0/0:0); enzyme: Glycerol-3-phosphate acyltransferase 1, mitochondrial (GPAM)
3. LPA(10:0/0:0) + Isoeicosanoyl-CoA => Coenzyme A + PA(10:0/i-20:0); enzyme: 1-acyl-sn-glycerol-3-phosphate acyltransferase alpha (AGPAT1)
4. PA(10:0/i-20:0) + Water => Phosphate + DG(10:0/i-20:0/0:0); enzyme: Phosphatidate phosphatase LPIN1 (LPIN1)
5. Octanoyl-CoA + DG(10:0/i-20:0/0:0) => Coenzyme A + TG(10:0/i-20:0/8:0); enzyme: Diacylglycerol O-acyltransferase 1 (DGAT1)

Linked pathways
Glycolysis via Dihydroxyacetone phosphate

References
PMID 18238778, PMID 21873652, PMID 16214399, PMID 8944226, PMID 24549054, PMID 7772607, PMID 14702039, PMID 17974005